Organism: Mus musculus
Category: Metabolite Pathway / Metabolic
Propagated by homology from PW037705

## Summary
A triglyceride (TG, triacylglycerol, TAG, or triacylglyceride) is an ester derived from glycerol and three fatty acids. Triglycerides are the main constituents of body fat in humans and other animals, as well as vegetable fat. They are also present in the blood to enable the bidirectional transference of adipose fat and blood glucose from the liver, and are a major component of human skin oils. (Wikipedia) De novo biosynthesis of triglycerides is also known as the phosphatidic acid pathway, and it is mainly associated with the liver and adipose tissue. All membrane-localized enzymes are coloured dark green in the image. First, dihydroxyacetone phosphate (or glycerone phosphate) from glycolysis is used by the cytosolic enzyme glycerol-3-phosphate dehydrogenase [NAD(+)] to synthesize sn-glycerol 3-phosphate. Second, the mitochondrial outer membrane enzyme glycerol-3-phosphate acyltransferase esterifies an acyl-group to the sn-1 position of sn-glycerol 3-phosphate to form 1-acyl-sn-glycerol 3-phosphate (lysophosphatidic acid or LPA). The next three steps are localized to the endoplasmic reticulum membrane. The enzyme 1-acyl-sn-glycerol-3-phosphate acyltransferase converts LPA into phosphatidic acid (1,2-diacyl-sn-glycerol 3-phosphate) by esterifying an acyl-group to the sn-2 position of the glycerol backbone. Next, magnesium-dependent phosphatidate phosphatase catalyzes the conversion of phosphatidic acid into diacylglycerol. Last, the enzyme diacylglycerol O-acyltransferase synthesizes triacylglycerol from diacylglycerol and a fatty acyl-CoA.

## Proteins
Glycerol-3-phosphate dehydrogenase [NAD(+)], cytoplasmic (Gpd1, P13707); Glycerol-3-phosphate dehydrogenase [NAD(+)], cytoplasmic (Gpd1, Q5DTS5); Glycerol-3-phosphate acyltransferase; 1-acyl-sn-glycerol-3-phosphate acyltransferase

## Genes in the diagram
Gpam, Agpat1, Lpin1, Dgat1

## Metabolites
Coenzyme A; DG(22:0/i-24:0/0:0); Dihydroxyacetone phosphate; Docosanoyl-CoA; Glycerol 3-phosphate; Hydrogen Ion; Isotetracosanoyl-CoA; LysoPA(22:0/0:0); NAD; NADH; PA(22:0/i-24:0); Phosphate; TG(22:0/i-24:0/16:0); Water

## Reactions among these elements
1. Dihydroxyacetone phosphate + NADH => Glycerol 3-phosphate + NAD; enzyme: Glycerol-3-phosphate dehydrogenase [NAD(+)], cytoplasmic (Gpd1)
2. Docosanoyl-CoA + Glycerol 3-phosphate => Coenzyme A + LysoPA(22:0/0:0); enzyme: Glycerol-3-phosphate acyltransferase (Gpam)
3. LysoPA(22:0/0:0) + Isotetracosanoyl-CoA => Coenzyme A + PA(22:0/i-24:0); enzyme: 1-Acyl-sn-glycerol-3-phosphate acyltransferase (Agpat2)
4. PA(22:0/i-24:0) + Water => DG(22:0/i-24:0/0:0) + Phosphate; enzyme: Phosphatidate phosphatase (Lpin1)

## References
PMID 3027100, PMID 3755721, PMID 3015943, PMID 1721057, PMID 16682971, PMID 16141072, PMID 9299423, PMID 14656967, PMID 15367102, PMID 11792863, PMID 11138012, PMID 9789033

Pathway: De Novo Triacylglycerol Biosynthesis TG(22:0/i-24:0/16:0) (SMP0142517, PW144185)